A KEGG organism pathway
Organism: Peptoniphilus sp. ING2-D1G (Prokaryotes > Bacteria > other Bacillota > Peptoniphilus) (part 1 of 2)
Genes are placed on KEGG's reference pathway by orthology. The organism may not use every step.

Reaction sequence 1:
(1) Pyruvate <=> (S)-2-Acetolactate. (S)-2-Acetolactate + CO2 <=> 2 Pyruvate (R00226, EC 2.2.1.6). Catalysed by acetolactate synthase I/II/III large subunit: ilvI (ING2D1G_1217); acetolactate synthase I/III small subunit: ilvH (ING2D1G_1216).
(2) (S)-2-Acetolactate <=> 3-Hydroxy-3-methyl-2-oxobutanoic acid (R05071, EC 1.1.1.86). Catalysed by ketol-acid reductoisomerase: ilvC (ING2D1G_1215).
(3) 3-Hydroxy-3-methyl-2-oxobutanoic acid <=> (R)-2,3-Dihydroxy-3-methylbutanoate. (R)-2,3-Dihydroxy-3-methylbutanoate + NADP+ <=> 3-Hydroxy-3-methyl-2-oxobutanoic acid + NADPH + H+ (R04440, EC 1.1.1.86). Catalysed by ketol-acid reductoisomerase: ilvC.
* Alternative to steps 2-3: (S)-2-Acetolactate => (R)-2,3-Dihydroxy-3-methylbutanoate. (R)-2,3-Dihydroxy-3-methylbutanoate + NADP+ <=> (S)-2-Acetolactate + NADPH + H+ (R04439, EC 1.1.1.86). Catalysed by ketol-acid reductoisomerase: ilvC.
(4) (R)-2,3-Dihydroxy-3-methylbutanoate <=> 3-Methyl-2-oxobutanoic acid. (R)-2,3-Dihydroxy-3-methylbutanoate <=> 3-Methyl-2-oxobutanoic acid + H2O (R04441, EC 4.2.1.9). Catalysed by dihydroxy-acid dehydratase: ilvD1 (ING2D1G_1010), ilvD3 (ING2D1G_1214).
(5) 3-Methyl-2-oxobutanoic acid <=> L-Valine. L-Valine + 2-Oxoglutarate <=> 3-Methyl-2-oxobutanoic acid + L-Glutamate (R01214, EC 2.6.1.42). Catalysed by branched-chain amino acid aminotransferase: ilvE (ING2D1G_1212).
(6) New starting compound: 2-Oxobutanoate <=> (S)-2-Aceto-2-hydroxybutanoate. Pyruvate + 2-Oxobutanoate <=> (S)-2-Aceto-2-hydroxybutanoate + CO2 (R08648, EC 2.2.1.6). Catalysed by acetolactate synthase I/II/III large subunit: ilvI; acetolactate synthase I/III small subunit: ilvH.
(7) (S)-2-Aceto-2-hydroxybutanoate <=> (R)-3-Hydroxy-3-methyl-2-oxopentanoate (R05069, EC 1.1.1.86). Catalysed by ketol-acid reductoisomerase: ilvC.
(8) (R)-3-Hydroxy-3-methyl-2-oxopentanoate <=> (R)-2,3-Dihydroxy-3-methylpentanoate. (R)-2,3-Dihydroxy-3-methylpentanoate + NADP+ <=> (R)-3-Hydroxy-3-methyl-2-oxopentanoate + NADPH + H+ (R05068, EC 1.1.1.86). Catalysed by ketol-acid reductoisomerase: ilvC.
(9) (R)-2,3-Dihydroxy-3-methylpentanoate <=> (S)-3-Methyl-2-oxopentanoic acid. (R)-2,3-Dihydroxy-3-methylpentanoate <=> (S)-3-Methyl-2-oxopentanoic acid + H2O (R05070, EC 4.2.1.9). Catalysed by dihydroxy-acid dehydratase: ilvD1, ilvD3.
(10) (S)-3-Methyl-2-oxopentanoic acid <=> L-Isoleucine. L-Isoleucine + 2-Oxoglutarate <=> (S)-3-Methyl-2-oxopentanoic acid + L-Glutamate (R02199, EC 2.6.1.42). Catalysed by branched-chain amino acid aminotransferase: ilvE.

Reaction sequence 2:
(1) L-Aspartate <=> 4-Phospho-L-aspartate. ATP + L-Aspartate <=> ADP + 4-Phospho-L-aspartate (R00480, EC 2.7.2.4). Catalysed by aspartate kinase: ING2D1G_0358, lysC (ING2D1G_0500).
(2) 4-Phospho-L-aspartate <=> L-Aspartate 4-semialdehyde. L-Aspartate 4-semialdehyde + Orthophosphate + NADP+ <=> 4-Phospho-L-aspartate + NADPH + H+ (R02291, EC 1.2.1.11). Catalysed by aspartate-semialdehyde dehydrogenase: asd (ING2D1G_0495).
(3) L-Aspartate 4-semialdehyde <=> L-Homoserine. L-Homoserine + NAD+ <=> L-Aspartate 4-semialdehyde + NADH + H+ (R01773, EC 1.1.1.3). Catalysed by homoserine dehydrogenase: ING2D1G_0496. Alternatively: L-Homoserine + NADP+ <=> L-Aspartate 4-semialdehyde + NADPH + H+ (R01775, EC 1.1.1.3). Catalysed by homoserine dehydrogenase: ING2D1G_0496.
(4) L-Homoserine <=> O-Phospho-L-homoserine. ATP + L-Homoserine <=> ADP + O-Phospho-L-homoserine (R01771, EC 2.7.1.39). Catalysed by homoserine kinase: ING2D1G_0370.
(5) O-Phospho-L-homoserine <=> L-Threonine. O-Phospho-L-homoserine + H2O <=> L-Threonine + Orthophosphate (R01466, EC 4.2.3.1). Catalysed by threonine synthase: ING2D1G_0369.

Reaction sequence 3:
(1) 3-Methyl-2-oxobutanoic acid + Acetyl-CoA <=> alpha-Isopropylmalate. alpha-Isopropylmalate + CoA <=> Acetyl-CoA + 3-Methyl-2-oxobutanoic acid + H2O (R01213, EC 2.3.3.13). Catalysed by 2-isopropylmalate synthase: leuA (ING2D1G_1362).
(2) alpha-Isopropylmalate <=> (2R,3S)-3-Isopropylmalate. alpha-Isopropylmalate <=> 2-Isopropylmaleate + H2O (R03968, EC 4.2.1.33). Catalysed by 3-isopropylmalate/(R)-2-methylmalate dehydratase large subunit: leuC (ING2D1G_1361); 3-isopropylmalate/(R)-2-methylmalate dehydratase small subunit: leuD (ING2D1G_1360). Then: (2R,3S)-3-Isopropylmalate <=> 2-Isopropylmaleate + H2O (R04001, EC 4.2.1.33). Catalysed by 3-isopropylmalate/(R)-2-methylmalate dehydratase large subunit: leuC; 3-isopropylmalate/(R)-2-methylmalate dehydratase small subunit: leuD.
(3) (2R,3S)-3-Isopropylmalate => 4-Methyl-2-oxopentanoate. (2R,3S)-3-Isopropylmalate + NAD+ <=> (2S)-2-Isopropyl-3-oxosuccinate + NADH + H+ (R04426, EC 1.1.1.85). Catalysed by 3-isopropylmalate dehydrogenase: leuB (ING2D1G_1359). Then: 4-Methyl-2-oxopentanoate + CO2 <=> (2S)-2-Isopropyl-3-oxosuccinate (R01652). Non-enzymatic.

Reaction sequence 4:
(1) Dimethylallyl diphosphate + Isopentenyl diphosphate <=> Geranyl diphosphate. Dimethylallyl diphosphate + Isopentenyl diphosphate <=> Diphosphate + Geranyl diphosphate (R01658, EC 2.5.1.1). Catalysed by geranylgeranyl diphosphate synthase, type II: ING2D1G_0255.
(2) Geranyl diphosphate + Isopentenyl diphosphate <=> trans,trans-Farnesyl diphosphate. Geranyl diphosphate + Isopentenyl diphosphate <=> Diphosphate + trans,trans-Farnesyl diphosphate (R02003, EC 2.5.1.10). Catalysed by geranylgeranyl diphosphate synthase, type II: ING2D1G_0255.
(3) trans,trans-Farnesyl diphosphate + Isopentenyl diphosphate <=> Geranylgeranyl diphosphate. trans,trans-Farnesyl diphosphate + Isopentenyl diphosphate <=> Diphosphate + Geranylgeranyl diphosphate (R02061, EC 2.5.1.29). Catalysed by geranylgeranyl diphosphate synthase, type II: ING2D1G_0255.

Reaction sequence 5 (genes listed for only part of it):
(1) GTP <=> 2,5-Diamino-6-(5-phospho-D-ribosylamino)pyrimidin-4(3H)-one. GTP + 4 H2O <=> Formate + 2,5-Diamino-6-(5-phospho-D-ribosylamino)pyrimidin-4(3H)-one + 2 Orthophosphate (R00425, EC 3.5.4.25). Catalysed by 3,4-dihydroxy 2-butanone 4-phosphate synthase / GTP cyclohydrolase II: ribBA (ING2D1G_0425).
(2) 2,5-Diamino-6-(5-phospho-D-ribosylamino)pyrimidin-4(3H)-one <=> 5-Amino-6-(5'-phosphoribosylamino)uracil. 2,5-Diamino-6-(5-phospho-D-ribosylamino)pyrimidin-4(3H)-one + H2O <=> 5-Amino-6-(5'-phosphoribosylamino)uracil + Ammonia (R03459, EC 3.5.4.26). Catalysed by diaminohydroxyphosphoribosylaminopyrimidine deaminase / 5-amino-6-(5-phosphoribosylamino)uracil reductase: ribD (ING2D1G_0423).
(3) 5-Amino-6-(5'-phosphoribosylamino)uracil <=> 5-Amino-6-(5'-phospho-D-ribitylamino)uracil. 5-Amino-6-(5'-phospho-D-ribitylamino)uracil + NADP+ <=> 5-Amino-6-(5'-phosphoribosylamino)uracil + NADPH + H+ (R03458, EC 1.1.1.193). Catalysed by diaminohydroxyphosphoribosylaminopyrimidine deaminase / 5-amino-6-(5-phosphoribosylamino)uracil reductase: ribD.
(4) 5-Amino-6-(5'-phospho-D-ribitylamino)uracil <=> 5-Amino-6-(1-D-ribitylamino)uracil. Reaction R07280. No gene is listed for this step.
(5) New starting compound: D-Ribulose 5-phosphate <=> L-3,4-Dihydroxybutan-2-one 4-phosphate. D-Ribulose 5-phosphate <=> L-3,4-Dihydroxybutan-2-one 4-phosphate + Formate (R07281, EC 4.1.99.12). Catalysed by 3,4-dihydroxy 2-butanone 4-phosphate synthase / GTP cyclohydrolase II: ribBA.
(6) 5-Amino-6-(1-D-ribitylamino)uracil + L-3,4-Dihydroxybutan-2-one 4-phosphate <=> 6,7-Dimethyl-8-(D-ribityl)lumazine. 5-Amino-6-(1-D-ribitylamino)uracil + L-3,4-Dihydroxybutan-2-one 4-phosphate <=> 6,7-Dimethyl-8-(D-ribityl)lumazine + 2 H2O + Orthophosphate (R04457, EC 2.5.1.78). Catalysed by 6,7-dimethyl-8-ribityllumazine synthase: ribH (ING2D1G_0426).
(7) 6,7-Dimethyl-8-(D-ribityl)lumazine <=> Riboflavin. 2 6,7-Dimethyl-8-(D-ribityl)lumazine <=> Riboflavin + 5-Amino-6-(1-D-ribitylamino)uracil (R00066, EC 2.5.1.9). Catalysed by riboflavin synthase: ribE (ING2D1G_0424).
(8) Riboflavin <=> FMN. ATP + Riboflavin <=> ADP + FMN (R00549, EC 2.7.1.26). Catalysed by riboflavin kinase / FMN adenylyltransferase: ING2D1G_0792.
(9) FMN <=> FAD. ATP + FMN <=> Diphosphate + FAD (R00161, EC 2.7.7.2). Catalysed by riboflavin kinase / FMN adenylyltransferase: ING2D1G_0792.

Reaction sequence 6 (genes listed for only part of it):
(1) L-Aspartate <=> 4-Phospho-L-aspartate. Reaction R00480 (ING2D1G_0358, lysC), as in step 1 of reaction sequence 2.
(2) 4-Phospho-L-aspartate <=> L-Aspartate 4-semialdehyde. Reaction R02291 (asd), as in step 2 of reaction sequence 2.
(3) L-Aspartate 4-semialdehyde <=> (2S,4S)-4-Hydroxy-2,3,4,5-tetrahydrodipicolinate. L-Aspartate 4-semialdehyde + Pyruvate <=> (2S,4S)-4-Hydroxy-2,3,4,5-tetrahydrodipicolinate + H2O (R10147, EC 4.3.3.7). Catalysed by 4-hydroxy-tetrahydrodipicolinate synthase: dapA (ING2D1G_0501).
(4) (2S,4S)-4-Hydroxy-2,3,4,5-tetrahydrodipicolinate <=> 2,3,4,5-Tetrahydrodipicolinate. 2,3,4,5-Tetrahydrodipicolinate + NAD+ + H2O <=> (2S,4S)-4-Hydroxy-2,3,4,5-tetrahydrodipicolinate + NADH + H+ (R04198, EC 1.17.1.8). Catalysed by 4-hydroxy-tetrahydrodipicolinate reductase: dapB (ING2D1G_0502). Alternatively: 2,3,4,5-Tetrahydrodipicolinate + NADP+ + H2O <=> (2S,4S)-4-Hydroxy-2,3,4,5-tetrahydrodipicolinate + NADPH + H+ (R04199, EC 1.17.1.8). Catalysed by 4-hydroxy-tetrahydrodipicolinate reductase: dapB.
(5) 2,3,4,5-Tetrahydrodipicolinate <=> LL-2,6-Diaminoheptanedioate. Reaction R07613. No gene is listed for this step.
(6) LL-2,6-Diaminoheptanedioate <=> meso-2,6-Diaminoheptanedioate. Reaction R02735. No gene is listed for this step.
(7) meso-2,6-Diaminoheptanedioate <=> L-Lysine. meso-2,6-Diaminoheptanedioate <=> L-Lysine + CO2 (R00451, EC 4.1.1.20). Catalysed by diaminopimelate decarboxylase: lysA (ING2D1G_1142).

Reaction sequence 7 (genes listed for only part of it):
(1) D-Glyceraldehyde 3-phosphate + Pyruvate <=> 1-Deoxy-D-xylulose 5-phosphate. Reaction R05636. No gene is listed for this step.
(2) 1-Deoxy-D-xylulose 5-phosphate <=> 2-C-Methyl-D-erythritol 4-phosphate. Reaction R05688. No gene is listed for this step.
(3) 2-C-Methyl-D-erythritol 4-phosphate <=> 4-(Cytidine 5'-diphospho)-2-C-methyl-D-erythritol. 2-C-Methyl-D-erythritol 4-phosphate + CTP <=> 4-(Cytidine 5'-diphospho)-2-C-methyl-D-erythritol + Diphosphate (R05633, EC 2.7.7.60). Catalysed by 2-C-methyl-D-erythritol 4-phosphate cytidylyltransferase: ispD (ING2D1G_0617).
(4) 4-(Cytidine 5'-diphospho)-2-C-methyl-D-erythritol <=> 2-Phospho-4-(cytidine 5'-diphospho)-2-C-methyl-D-erythritol. 4-(Cytidine 5'-diphospho)-2-C-methyl-D-erythritol + ATP <=> 2-Phospho-4-(cytidine 5'-diphospho)-2-C-methyl-D-erythritol + ADP (R05634, EC 2.7.1.148). Catalysed by 4-diphosphocytidyl-2-C-methyl-D-erythritol kinase: ING2D1G_0488.
(5) 2-Phospho-4-(cytidine 5'-diphospho)-2-C-methyl-D-erythritol <=> 2-C-Methyl-D-erythritol 2,4-cyclodiphosphate. 2-Phospho-4-(cytidine 5'-diphospho)-2-C-methyl-D-erythritol <=> 2-C-Methyl-D-erythritol 2,4-cyclodiphosphate + CMP (R05637, EC 4.6.1.12). Catalysed by 2-C-methyl-D-erythritol 2,4-cyclodiphosphate synthase: ispF (ING2D1G_0618).
(6) 2-C-Methyl-D-erythritol 2,4-cyclodiphosphate <=> 1-Hydroxy-2-methyl-2-butenyl 4-diphosphate. 2-C-Methyl-D-erythritol 2,4-cyclodiphosphate + 2 Reduced ferredoxin <=> 1-Hydroxy-2-methyl-2-butenyl 4-diphosphate + H2O + 2 Oxidized ferredoxin (R08689, EC 1.17.7.1). Catalysed by (E)-4-hydroxy-3-methylbut-2-enyl-diphosphate synthase: ispG (ING2D1G_0858). Alternatively: 1-Hydroxy-2-methyl-2-butenyl 4-diphosphate + H2O + Oxidized flavodoxin <=> 2-C-Methyl-D-erythritol 2,4-cyclodiphosphate + Reduced flavodoxin (R10859, EC 1.17.7.3). Catalysed by (E)-4-hydroxy-3-methylbut-2-enyl-diphosphate synthase: ispG.
(7) 1-Hydroxy-2-methyl-2-butenyl 4-diphosphate <=> Isopentenyl diphosphate. Reaction R05884. No gene is listed for this step.
(8) Isopentenyl diphosphate <=> Dimethylallyl diphosphate (R01123, EC 5.3.3.2). Catalysed by isopentenyl-diphosphate Delta-isomerase: fni (ING2D1G_1394).

Reaction sequence 8 (genes listed for only part of it):
(1) Phosphoenolpyruvate + D-Erythrose 4-phosphate <=> 2-Dehydro-3-deoxy-D-arabino-heptonate 7-phosphate. Phosphoenolpyruvate + D-Erythrose 4-phosphate + H2O <=> 2-Dehydro-3-deoxy-D-arabino-heptonate 7-phosphate + Orthophosphate (R01826, EC 2.5.1.54). Catalysed by 3-deoxy-7-phosphoheptulonate synthase: aroF (ING2D1G_1472).
(2) 2-Dehydro-3-deoxy-D-arabino-heptonate 7-phosphate <=> 3-Dehydroquinate. 2-Dehydro-3-deoxy-D-arabino-heptonate 7-phosphate <=> 3-Dehydroquinate + Orthophosphate (R03083, EC 4.2.3.4). Catalysed by 3-dehydroquinate synthase: ING2D1G_1470.
(3) 3-Dehydroquinate <=> 3-Dehydroshikimate. 3-Dehydroquinate <=> 3-Dehydroshikimate + H2O (R03084, EC 4.2.1.10). Catalysed by 3-dehydroquinate dehydratase II: ING2D1G_1465.
(4) 3-Dehydroshikimate <=> Shikimate. Reaction R02413. No gene is listed for this step.
(5) Shikimate <=> Shikimate 3-phosphate. Reaction R02412. No gene is listed for this step.
(6) Shikimate 3-phosphate <=> 5-O-(1-Carboxyvinyl)-3-phosphoshikimate. Phosphoenolpyruvate + Shikimate 3-phosphate <=> Orthophosphate + 5-O-(1-Carboxyvinyl)-3-phosphoshikimate (R03460, EC 2.5.1.19). Catalysed by 3-phosphoshikimate 1-carboxyvinyltransferase: aroA (ING2D1G_1469).
(7) 5-O-(1-Carboxyvinyl)-3-phosphoshikimate <=> Chorismate. 5-O-(1-Carboxyvinyl)-3-phosphoshikimate <=> Chorismate + Orthophosphate (R01714, EC 4.2.3.5). Catalysed by chorismate synthase: aroC (ING2D1G_1468).

Reaction sequence 9 (genes listed for only part of it):
(1) Ammonia <=> L-Glutamine. ATP + L-Glutamate + Ammonia <=> ADP + Orthophosphate + L-Glutamine (R00253, EC 6.3.1.2). Catalysed by glutamine synthetase: glnN (ING2D1G_0508).
(2) L-Glutamine <=> Carbamoyl phosphate. Reaction R00575. No gene is listed for this step.
(3) Carbamoyl phosphate <=> L-Citrulline. Carbamoyl phosphate + L-Ornithine <=> Orthophosphate + L-Citrulline (R01398, EC 2.1.3.3). Catalysed by ornithine carbamoyltransferase: arcB (ING2D1G_0946).
(4) L-Citrulline <=> N-(L-Arginino)succinate. ATP + L-Citrulline + L-Aspartate <=> AMP + Diphosphate + N-(L-Arginino)succinate (R01954, EC 6.3.4.5). Catalysed by argininosuccinate synthase: argG (ING2D1G_0563).
(5) N-(L-Arginino)succinate <=> L-Arginine. N-(L-Arginino)succinate <=> Fumarate + L-Arginine (R01086, EC 4.3.2.1). Catalysed by argininosuccinate lyase: argH (ING2D1G_0564).
(6) L-Arginine <=> CO2 + Ammonia. Reaction R13308. No gene is listed for this step.

Further reactions:
* Acetyl-CoA <=> Acetoacetyl-CoA. 2 Acetyl-CoA <=> CoA + Acetoacetyl-CoA (R00238, EC 2.3.1.9). Catalysed by acetyl-CoA C-acetyltransferase: thlA (ING2D1G_1410).
* 3-(Imidazol-4-yl)-2-oxopropyl phosphate <=> L-Histidinol phosphate. L-Histidinol phosphate + 2-Oxoglutarate <=> 3-(Imidazol-4-yl)-2-oxopropyl phosphate + L-Glutamate (R03243, EC 2.6.1.9). Catalysed by histidinol-phosphate aminotransferase: hisC (ING2D1G_1263).
* 2-Phosphoglycolate <=> Glycolate. 2-Phosphoglycolate + H2O <=> Glycolate + Orthophosphate (R01334, EC 3.1.3.18). Catalysed by phosphoglycolate phosphatase: ING2D1G_0427.
* Hydroxypyruvate <=> D-Glycerate. D-Glycerate + NAD+ <=> Hydroxypyruvate + NADH + H+ (R01388, EC 1.1.1.29). Catalysed by glycerate dehydrogenase: ING2D1G_1450.
* Glycine <=> Ammonia. Glycine + Tetrahydrofolate + NAD+ <=> 5,10-Methylenetetrahydrofolate + Ammonia + CO2 + NADH + H+ (R01221, EC 1.4.1.27). Catalysed by dihydrolipoyl dehydrogenase: acoL (ING2D1G_0409); glycine cleavage system T protein (aminomethyltransferase): ING2D1G_0646.
* Precorrin 2 <=> Sirohydrochlorin. Precorrin 2 + NAD+ <=> Sirohydrochlorin + NADH + H+ (R03947, EC 1.3.1.76). Catalysed by precorrin-2 dehydrogenase: ING2D1G_0642.
* Anthraniloyl-CoA <=> 2-Methylquinolin-4-ol. Anthraniloyl-CoA + 2 Malonyl-CoA <=> 2-Methylquinolin-4-ol + 3 CO2 + 3 CoA (R12049, EC 2.3.1.-). Catalysed by acyl carrier protein: ING2D1G_0907, ING2D1G_1348.
* L-Methionine <=> S-Adenosyl-L-methionine. Orthophosphate + Diphosphate + S-Adenosyl-L-methionine <=> ATP + L-Methionine + H2O (R00177, EC 2.5.1.6). Catalysed by S-adenosylmethionine synthetase: metK (ING2D1G_1390).
* Chorismate <=> Prephenate (R01715, EC 5.4.99.5). Catalysed by chorismate mutase / prephenate dehydratase: ING2D1G_1467.
* Prephenate <=> Phenylpyruvate. Prephenate <=> Phenylpyruvate + H2O + CO2 (R01373, EC 4.2.1.51). Catalysed by chorismate mutase / prephenate dehydratase: ING2D1G_1467.
* Phenylpyruvate <=> L-Phenylalanine. L-Phenylalanine + 2-Oxoglutarate <=> Phenylpyruvate + L-Glutamate (R00694, EC 2.6.1.1, 2.6.1.9). Catalysed by aspartate aminotransferase: ING2D1G_0033; histidinol-phosphate aminotransferase: hisC.
* L-Arogenate <=> L-Phenylalanine. L-Arogenate <=> L-Phenylalanine + H2O + CO2 (R00691, EC 4.2.1.51). Catalysed by chorismate mutase / prephenate dehydratase: ING2D1G_1467.
* O-Acetyl-L-serine + Hydrogen sulfide <=> L-Cysteine. O-Acetyl-L-serine + Hydrogen sulfide <=> L-Cysteine + Acetate (R00897, EC 2.5.1.47). Catalysed by cysteine synthase: ING2D1G_1126.
* L-Glutamate + L-Cysteine => gamma-L-Glutamyl-L-cysteine. ATP + L-Glutamate + L-Cysteine <=> ADP + Orthophosphate + gamma-L-Glutamyl-L-cysteine (R00894, EC 6.3.2.2). Catalysed by glutamate---cysteine ligase: ING2D1G_0464.
* trans,trans-Farnesyl diphosphate <=> di-trans,poly-cis-Undecaprenyl diphosphate. trans,trans-Farnesyl diphosphate + 8 Isopentenyl diphosphate <=> di-trans,poly-cis-Undecaprenyl diphosphate + 8 Diphosphate (R06447, EC 2.5.1.31). Catalysed by undecaprenyl diphosphate synthase: uppS (ING2D1G_0861).
* Acyl-carrier protein + Malonyl-CoA <=> Malonyl-[acyl-carrier protein]. Malonyl-CoA + Acyl-carrier protein <=> CoA + Malonyl-[acyl-carrier protein] (R01626, EC 2.3.1.39). Catalysed by [acyl-carrier-protein] S-malonyltransferase: fabD (ING2D1G_1339).

This pathway is Biosynthesis of secondary metabolites - Peptoniphilus sp. ING2-D1G.
KEGG pathway ped01110
Class: Pathway map
